One subsystem of Path2Models BMID000000142041, a genome-scale metabolic model of Streptococcus pneumoniae (strain AP200): 24 reactions and 37 genes.
The model assigns no subsystems; reactions are grouped by the KEGG pathway of their KEGG reaction, so a group may be only a fragment of its pathway. Arrows are two-way because the pipeline did not curate directions.

reaction | equation | compartment | EC | gene rule | PMID
L-serine hydro-lyase [adding 1-C-(indol-3-yl)glycerol 3-phosphate; L-tryptophan and glyceraldehyde-3-phosphate-forming] | H2O + D-glyceraldehyde 3-phosphate + L-tryptophan zwitterion <=> L-serine + (1S,2R)-1-C-(indol-3-yl)glycerol 3-phosphate(2-) | intracellular | 4.2.1.20 | SPAP_1810 or SPAP_1811 or MetaCyc_GHDB_1808_MONOMER | -
(1S,2R)-1-C-(indol-3-yl)glycerol 3-phosphate D-glyceraldehyde-3-phosphate-lyase | indole + D-glyceraldehyde 3-phosphate <=> (1S,2R)-1-C-(indol-3-yl)glycerol 3-phosphate(2-) | intracellular | 4.1.2.8, 4.2.1.20 | SPAP_1810 or MetaCyc_GHDB_1808_MONOMER | -
1-(2-Carboxyphenylamino)-1-deoxy-D-ribulose-5-phosphate carboxy-lyase(cyclizing) | H(+) + 1-(2-carboxylatophenylamino)-1-deoxy-D-ribulose 5-phosphate(3-) <=> CO(2) + H2O + (1S,2R)-1-C-(indol-3-yl)glycerol 3-phosphate(2-) | intracellular | 4.1.1.48 | SPAP_1813 or MetaCyc_GHDB_1810_MONOMER | -
prephenate hydro-lyase (decarboxylating; phenylpyruvate-forming) | H(+) + prephenate <=> CO(2) + H2O + keto-phenylpyruvate | intracellular | 1.3.1.12, 4.2.1.51, 4.2.1.91 | SPAP_1399 or MetaCyc_GHDB_1397_MONOMER | -
L-arogenate hydro-lyase (decarboxylating; L-phenylalanine-forming) | H(+) + L-arogenate(1-) <=> CO(2) + H2O + L-phenylalanine | intracellular | 4.2.1.51, 4.2.1.91 | SPAP_1399 | -
Prephenate:NAD+ oxidoreductase(decarboxylating) | prephenate + NAD(+) <=> NADH(2-) + CO(2) + 3-(4-hydroxyphenyl)pyruvate | intracellular | 1.3.1.12, 1.3.1.43, 1.3.1.52 | SPAP_1404 or MetaCyc_GHDB_1402_MONOMER | -
Prephenate:NADP+ oxidoreductase(decarboxylating) | CO(2) + 3-(4-hydroxyphenyl)pyruvate + NADPH <=> NADP(+) + prephenate | intracellular | 1.3.1.13, 1.3.1.43 | SPAP_1404 or MetaCyc_GHDB_1402_MONOMER | -
Shikimate:NADP+ 3-oxidoreductase | H(+) + NADPH + 3-Dehydroshikimate <=> NADP(+) + shikimate | intracellular | 1.1.1.25, 1.1.1.282 | SPAP_1407 or MetaCyc_GHDB_1405_MONOMER | -
ATP:shikimate 3-phosphotransferase | H(+) + 3-phosphoshikimate + ADP <=> ATP + shikimate | intracellular | 2.7.1.71 | SPAP_1400 or MetaCyc_GHDB_1398_MONOMER | -
Shikimate:pyrroloquinoline-quinone 3-oxidoreductase | 3-Dehydroshikimate + pyrroloquinoline quinol(3-) <=> pyrroloquinoline quinone + shikimate | intracellular | 1.1.5.8, 1.1.99.25 | SPAP_1407 | -
shikimate:NAD+ 3-oxidoreductase | H(+) + NADH(2-) + 3-Dehydroshikimate <=> shikimate + NAD(+) | intracellular | 1.1.1.-, 1.1.1.25, 1.1.1.282 | SPAP_1407 | -
Chorismate pyruvatemutase | chorismate(2-) <=> prephenate | intracellular | 5.4.99.5 | SPAP_1323 or MetaCyc_GHDB_1321_MONOMER | -
L-tyrosine:2-oxoglutarate aminotransferase | 2-oxoglutarate + L-tyrosine zwitterion <=> 3-(4-hydroxyphenyl)pyruvate + L-glutamate | intracellular | 2.6.1.1, 2.6.1.5, 2.6.1.57, 2.6.1.9 | - | -
Chorismate pyruvate-lyase (amino-accepting) | H(+) + anthranilate + pyruvate + L-glutamate <=> chorismate(2-) + L-glutamine zwitterion | intracellular | 4.1.3.27 | SPAP_1815 or SPAP_1816 or MetaCyc_GHDB_1813_MONOMER | -
5-O-(1-Carboxyvinyl)-3-phosphoshikimate phosphate-lyase (chorismate-forming) | chorismate(2-) + phosphate <=> 5-O-(1-carboxylatovinyl)-3-phosphonatoshikimate | intracellular | 4.2.3.5 | SPAP_1405 or MetaCyc_GHDB_1403_MONOMER | -
Phosphoenolpyruvate:3-phosphoshikimate 5-O-(1-carboxyvinyl)-transferase | 3-phosphoshikimate + phosphoenolpyruvate <=> 5-O-(1-carboxylatovinyl)-3-phosphonatoshikimate + phosphate | intracellular | 2.5.1.19 | SPAP_1401 or MetaCyc_GHDB_1399_MONOMER | -
chorismate pyruvate-lyase (amino-accepting; anthranilate-forming) | H(+) + anthranilate + H2O + pyruvate <=> NH4(+) + chorismate(2-) | intracellular | 4.1.3.27 | SPAP_1815 or SPAP_1816 | -
L-Phenylalanine:2-oxoglutarate aminotransferase | 2-oxoglutarate + L-phenylalanine <=> keto-phenylpyruvate + L-glutamate | intracellular | 2.6.1.1, 2.6.1.24, 2.6.1.42, 2.6.1.5, 2.6.1.57, 2.6.1.58, 2.6.1.60, 2.6.1.7, 2.6.1.9 | MetaCyc_GHDB_86_MONOMER or MetaCyc_GHDB_1564_MONOMER or MetaCyc_GHDB_2003_MONOMER | -
L-serine hydro-lyase (adding indole; L-tryptophan-forming) | H2O + L-tryptophan zwitterion <=> indole + L-serine | intracellular | 4.2.1.122, 4.2.1.20 | SPAP_1811 or SPAP_1810 or MetaCyc_GHDB_1808_MONOMER | -
Phosphoenolpyruvate:D-erythrose-4-phosphate C-(1-carboxyvinyl)transferase (phosphate hydrolysing, 2-carboxy-2-oxoethyl-forming) | H2O + D-erythrose 4-phosphate(2-) + phosphoenolpyruvate <=> 7-phospho-2-dehydro-3-deoxy-D-arabino-heptonate + phosphate | intracellular | 2.5.1.54, 4.1.2.15 | SPAP_1707 or SPAP_1708 or MetaCyc_GHDB_1704_MONOMER or MetaCyc_GHDB_1705_MONOMER | -
2-Dehydro-3-deoxy-D-arabino-heptonate 7-phosphate phosphate-lyase (cyclyzing) | (-)-3-dehydroquinate + phosphate <=> 7-phospho-2-dehydro-3-deoxy-D-arabino-heptonate | intracellular | 4.2.3.4, 4.6.1.3 | SPAP_1406 or MetaCyc_GHDB_1404_MONOMER | -
N-(5-Phospho-D-ribosyl)anthranilate:pyrophosphate phosphoribosyl-transferase | anthranilate + 5-phosphoribosyl diphosphate <=> diphosphate(3-) + N-(5-phosphonato-beta-D-ribosyl)anthranilate | intracellular | 2.4.2.18 | SPAP_1814 or MetaCyc_GHDB_1811_MONOMER | -
N-(5-Phospho-beta-D-ribosyl)anthranilate ketol-isomerase | N-(5-phosphonato-beta-D-ribosyl)anthranilate <=> 1-(2-carboxylatophenylamino)-1-deoxy-D-ribulose 5-phosphate(3-) | intracellular | 5.3.1.24 | SPAP_1812 or MetaCyc_GHDB_1809_MONOMER | -
3-Dehydroquinate hydro-lyase | H2O + 3-Dehydroshikimate <=> (-)-3-dehydroquinate | intracellular | 4.2.1.10 | SPAP_1408 or MetaCyc_GHDB_1406_MONOMER | -

Subsystem: Phenylalanine, tyrosine and tryptophan biosynthesis